One subsystem of Cecum.out.p_ctg.gfa.seq.fa.len.circular.fa.152 (ParkinsonLab/ChickenGIT_modeling), a genome-scale metabolic model of an organism or community that the file does not name: 10 reactions and 5 genes.

1. (2R,3S)-3-methylmalate:NAD+ oxidoreductase, EC 1.1.1.85
   NAD + D-erythro-3-Methylmalate -> CO2 + NADH + 2-Oxobutyrate  (cytosol)
   Genes: Cecum_out_p_ctg_gfa_seq_fa_len_circular__1923167_1922109

2. L-Leucine:2-oxoglutarate aminotransferase, EC 2.6.1.42
   2-Oxoglutarate + L-Leucine <-> L-Glutamate + 4MOP  (cytosol)
   Genes: Cecum_out_p_ctg_gfa_seq_fa_len_circular__747393_748379

3. L-Valine:2-oxoglutarate aminotransferase, EC 2.6.1.42
   2-Oxoglutarate + L-Valine <-> L-Glutamate + 3-Methyl-2-oxobutanoate  (cytosol)
   Genes: Cecum_out_p_ctg_gfa_seq_fa_len_circular__747393_748379

4. L-Isoleucine:2-oxoglutarate aminotransferase, EC 2.6.1.42
   2-Oxoglutarate + L-Isoleucine <-> L-Glutamate + 3MOP  (cytosol)
   Genes: Cecum_out_p_ctg_gfa_seq_fa_len_circular__747393_748379

5. acetyl-CoA:3-methyl-2-oxobutanoate C-acetyltransferase (thioester-hydrolysing, carboxymethyl-forming), EC 2.3.3.13, 4.1.3.12
   H2O + Acetyl-CoA + 3-Methyl-2-oxobutanoate -> H+ + CoA + 2-Isopropylmalate  (cytosol)
   Genes: Cecum_out_p_ctg_gfa_seq_fa_len_circular__230196_231842

6. 2-Isopropylmalate hydro-lyase, EC 4.2.1.33
   2-Isopropylmalate <-> H2O + 2-Isopropylmaleate  (cytosol)
   Genes: Cecum_out_p_ctg_gfa_seq_fa_len_circular__1923670_1923140 and Cecum_out_p_ctg_gfa_seq_fa_len_circular__1924925_1923675

7. 3-Isopropylmalate hydro-lyase, EC 4.2.1.33
   3-Isopropylmalate <-> H2O + 2-Isopropylmaleate  (cytosol)
   Genes: Cecum_out_p_ctg_gfa_seq_fa_len_circular__1923670_1923140 and Cecum_out_p_ctg_gfa_seq_fa_len_circular__1924925_1923675

8. 3-isopropylmalate dehydratase, EC 4.2.1.33
   2-Isopropylmalate <-> 3-Isopropylmalate  (cytosol)
   Genes: Cecum_out_p_ctg_gfa_seq_fa_len_circular__1923670_1923140 and Cecum_out_p_ctg_gfa_seq_fa_len_circular__1924925_1923675

9. 3-Isopropylmalate:NAD+ oxidoreductase, EC 1.1.1.85
   NAD + 3-Isopropylmalate <-> H+ + NADH + 2-isopropyl-3-oxosuccinate  (cytosol)
   Genes: Cecum_out_p_ctg_gfa_seq_fa_len_circular__1923167_1922109

10. 3-isopropylmalate dehydrogenase, EC 1.1.1.85
   NAD + 3-Isopropylmalate -> CO2 + NADH + 4MOP  (cytosol)
   Genes: Cecum_out_p_ctg_gfa_seq_fa_len_circular__1923167_1922109

Subsystem: L-leucine biosynthesis